AGORA2 Clostridium botulinum A str Hall: Folate metabolism
Organism: Clostridium botulinum A str Hall
29 reactions and 22 genes.

1. Meso-diaminopimelate D-dehydrogenase (DAPMDH), EC 1.4.1.16
   meso-2,6-Diaminoheptanedioate + Water + Nicotinamide adenine dinucleotide phosphate ⇌ proton + L-2-Amino-6-oxopimelate + Nicotinamide adenine dinucleotide phosphate - reduced + Ammonium  (cytosol)
   Genes: 441771.6.3156.peg

2. Dihydroneopterin triphosphate pyrophosphatase (DNTPPA), EC 3.6.1.-
   7,8-dihydroneopterin 3-triphosphate(4-) + Water → Dihydroneopterin monophosphate + proton + Diphosphate  (cytosol)

3. Dihydroneopterin monophosphate dephosphorylase (DNMPPA), EC 3.6.1.-
   Dihydroneopterin monophosphate + Water → Dihydroneopterin + hydrogenphosphate  (cytosol)

4. dihydroneopterin aldolase (DHNPA), EC 4.1.2.25
   Dihydroneopterin → 2-Amino-4-hydroxy-6-hydroxymethyl-7,8-dihydropteridine + glycolaldehyde  (cytosol)
   Genes: 441771.6.808_8.peg or 441771.6.811_7.peg

5. dihydropteroate synthase (DHPS), EC 2.5.1.15
   2-Amino-4-hydroxy-6-hydroxymethyl-7,8-dihydropteridine + 4-Aminobenzoate → Dihydropteroate + Water  (cytosol)
   Genes: g.1489.peg.3013

6. dihydrofolate synthase (DHFS), EC 6.3.2.12
   ATP + Dihydropteroate + L-glutamate → ADP + 7,8-Dihydrofolate + proton + hydrogenphosphate  (cytosol)
   Genes: 441771.6.2986_11_19.peg

7. dihydrofolate reductase (DHFOR2), EC 1.5.1.3
   7,8-Dihydrofolate + Nicotinamide adenine dinucleotide phosphate ⇌ Folate + Nicotinamide adenine dinucleotide phosphate - reduced  (cytosol)
   Genes: ((g.1489.peg.1877)) or ((g.1489.peg.3013))

8. Dihydrofolate Reductase (DHFR), EC 1.5.1.3
   7,8-Dihydrofolate + proton + Nicotinamide adenine dinucleotide phosphate - reduced ⇌ Nicotinamide adenine dinucleotide phosphate + 5,6,7,8-Tetrahydrofolate  (cytosol)
   Genes: 441771.6.253_12.peg or 441771.6.809_13.peg

9. Folylpolyglutamate Synthetase (FPGS), EC 6.3.2.17
   ATP + 4 L-glutamate + 5,6,7,8-Tetrahydrofolate → pentaglutamyl folate (THF) + ADP + 3 Water + proton + hydrogenphosphate  (cytosol)
   Genes: 441771.4.peg.2877

10. TetrahydrofolateL-glutamate gamma-ligase (ADP-forming) (FPGS_tm), EC 6.3.2.17
   ATP + L-glutamate + 5,6,7,8-Tetrahydrofolate → ADP + proton + hydrogenphosphate + Tetrahydrofolyl-[Glu](2)  (cytosol)
   Genes: 441771.6.2986_11_19.peg

11. Formate-Tetrahydrofolate Ligase (FTHFL), EC 6.3.2.17
   ATP + Formate + 5,6,7,8-Tetrahydrofolate → 10-Formyltetrahydrofolate + ADP + hydrogenphosphate  (cytosol)
   Genes: g.1489.peg.2410

12. Folylpolyglutamate Synthetase (10Fthf) (FPGS7), EC 6.3.2.17
   10-Formyltetrahydrofolate + ATP + 4 L-glutamate → 10-formyltetrahydrofolate-[Glu](5) + ADP + 3 Water + proton + hydrogenphosphate  (cytosol)
   Genes: (g.1489.peg.2573) and (g.1489.peg.2573)

13. Methenyltetrahydrofolate Cyclohydrolase (MTHFC), EC 3.5.4.9
   Water + 5,10-Methenyltetrahydrofolate ⇌ 10-Formyltetrahydrofolate + proton  (cytosol)
   Genes: ((g.1489.peg.2410)) or ((g.1489.peg.486) and (g.1489.peg.486))

14. Glutamate formiminotransferase (EC 2.1.2.5) @ Glutamate formyltransferase (GLUFORT)
   5-Formiminotetrahydrofolate + L-glutamate ⇌ N-Formimidoyl-L-glutamate + proton + 5,6,7,8-Tetrahydrofolate  (cytosol)
   Genes: g.1489.peg.1329

15. Glycine Cleavage System (GLYCL), EC 2.1.2.10
   Glycine + Nicotinamide adenine dinucleotide + 5,6,7,8-Tetrahydrofolate → Carbon dioxide + 5,10-Methylenetetrahydrofolate + Nicotinamide adenine dinucleotide - reduced + Ammonium  (cytosol)
   Genes: g.1489.peg.1443

16. methylenetetrahydrofolate reductase NADPH2 (METFR), EC 1.5.1.20
   5-Methyltetrahydrofolate + Nicotinamide adenine dinucleotide phosphate ⇌ 2 proton + 5,10-Methylenetetrahydrofolate + Nicotinamide adenine dinucleotide phosphate - reduced  (cytosol)
   Genes: g.1489.peg.63

17. Methylenetetrahydrofolate Dehydrogenase (NADP) (MTHFD), EC 1.5.1.5
   5,10-Methylenetetrahydrofolate + Nicotinamide adenine dinucleotide phosphate ⇌ 5,10-Methenyltetrahydrofolate + Nicotinamide adenine dinucleotide phosphate - reduced  (cytosol)
   Genes: (g.1489.peg.486) and (g.1489.peg.486)

18. aminomethyltransferase (FOMETR)
   5-formyltetrahydrofolate(2-) + proton ⇌ Water + 5,10-Methenyltetrahydrofolate  (cytosol)
   Genes: g.1489.peg.1443

19. Formiminotetrahydrofolate Cyclodeaminase (Ec 4.3.1.4) (FORTHFC), EC 3.2.1.18
   5-Formiminotetrahydrofolate + 2 proton ⇌ 5,10-Methenyltetrahydrofolate + Ammonium  (cytosol)
   Genes: g.1489.peg.636

20. 2-amino-4-hydroxy-6-hydroxymethyldihydropteridine diphosphokinase (HPPK), EC 2.7.6.3
   2-Amino-4-hydroxy-6-hydroxymethyl-7,8-dihydropteridine + ATP → 2-Amino-4-hydroxy-6-hydroxymethyl-7,8-dihydropteridine diphosphate + AMP + proton  (cytosol)
   Genes: 441771.6.811_7.peg

21. dihydropteroate synthase (FOLD3), EC 2.5.1.15
   2-Amino-4-hydroxy-6-hydroxymethyl-7,8-dihydropteridine diphosphate + 4-Aminobenzoate → Dihydropteroate + Diphosphate  (cytosol)
   Genes: 441771.6.809_13.peg

22. dihydroneopterin aldolase (DHNPA2), EC 4.1.2.25
   Dihydroneopterin → 6-hydroxymethyl dihydropterin + glycolaldehyde  (cytosol)
   Genes: 441771.4.peg.782

23. 6-hydroxymethyl-dihydropterin pyrophosphokinase (HPPK2), EC 2.7.6.3
   6-hydroxymethyl dihydropterin + ATP → 6-hydroxymethyl-dihydropterin pyrophosphate + AMP + proton  (cytosol)
   Genes: 441771.4.peg.785

24. dihydropteroate synthase (DHPS2), EC 2.5.1.15
   4-Aminobenzoate + 6-hydroxymethyl-dihydropterin pyrophosphate → Dihydropteroate + Diphosphate  (cytosol)
   Genes: 441771.4.peg.783

25. 5-Formethyltetrahydrofolate Cyclo-Ligase (FTHFCL), EC 6.3.3.2
   5-formyltetrahydrofolate(2-) + ATP → ADP + 5,10-Methenyltetrahydrofolate + hydrogenphosphate  (cytosol)
   Genes: g.1489.peg.1057

26. GTP 7, 8-8, 9-Dihydrolase (r0120), EC 3.5.4.16
   GTP + Water → Formamidopyrimidine nucleoside triphosphate  (cytosol)
   Genes: ((g.1489.peg.681)) or ((g.1489.peg.2060))

27. Formamidopyrimidine Nucleoside Triphosphate 7, 8-8, 9-Dihydrolase (r0775), EC 3.5.4.16
   Formamidopyrimidine nucleoside triphosphate + Water → 2,5-Diaminopyrimidine nucleoside triphosphate + Formate + proton  (cytosol)
   Genes: ((g.1489.peg.681)) or ((g.1489.peg.2060))

28. GTP 7, 8-8, 9-Dihydrolase (r0777), EC 3.5.4.16
   2,5-Diaminopyrimidine nucleoside triphosphate → 2,5-Diamino-6-(5-triphosphoryl-3,4-trihydroxy-2-oxopentyl)- amino-4-oxopyrimidine  (cytosol)
   Genes: ((g.1489.peg.681)) or ((g.1489.peg.2060))

29. 2-Amino-4-Hydroxy-6- (Erythro-1, 2, 3-Trihydroxypropyl) Dihydropteridine Triphosphate 7, 8-8, 9-Dihydrolase (r0708), EC 3.5.4.16
   7,8-dihydroneopterin 3-triphosphate(4-) + Water → 2,5-Diamino-6-(5-triphosphoryl-3,4-trihydroxy-2-oxopentyl)- amino-4-oxopyrimidine  (cytosol)
   Genes: ((g.1489.peg.681)) or ((g.1489.peg.2060))

Genes: 441771.6.3156.peg, g.1489.peg.1877, g.1489.peg.3013, 441771.6.253_12.peg, 441771.6.809_13.peg, 441771.6.2986_11_19.peg, 441771.6.808_8.peg, 441771.6.811_7.peg, 441771.4.peg.782, 441771.4.peg.783, g.1489.peg.1443, g.1489.peg.636, 441771.4.peg.2877, g.1489.peg.2573, g.1489.peg.1057, g.1489.peg.2410, g.1489.peg.1329, 441771.4.peg.785, g.1489.peg.63, g.1489.peg.486, g.1489.peg.681, g.1489.peg.2060